KBase model GCF_000007265.1: Lysine biosynthesis
Organism: Streptococcus agalactiae 2603V/R
6 reactions and 1 gene.
The model file names no subsystems; reactions are grouped by the subsystem or pathway that their identifiers have in BiGG, VMH, KEGG or MetaCyc, so a group may be only a fragment of its pathway.

1. Acetyl-L,L-diaminopimelate aminotransferase, EC 2.6.1.-
   2-Oxoglutarate + N-acetyl-LL-2,6-diaminopimelate <=> L-Glutamate + L-2-Acetamido-6-oxopimelate  (cytosol)
   Genes: SAG0019

2. rxn03012, EC 3.5.99.-
   L-2-Amino-6-oxopimelate => H2O + H+ + tetrahydrodipicolinate  (cytosol)

3. UDP-N-acetylmuramoyl-L-alanyl-D-glutamate:(L)-meso-2,6-diaminoheptanedioate gamma-ligase (ADP-forming), EC 6.3.2.13
   ATP + meso-2,6-Diaminopimelate + UDP-N-acetylmuramoyl-L-alanyl-D-glutamate => ADP + Phosphate + H+ + UDP-N-acetylmuramoyl-L-alanyl-D-gamma-glutamyl-meso-2-6-diaminopimelate  (cytosol)

4. UDP-N-acetylmuramoyl-L-alanyl-D-glutamyl-meso-2,6-diaminoheptanedioate:D-alanyl-D-alanine ligase(ADP-forming), EC 6.3.2.10, 6.3.2.15
   ATP + Ala-Ala + UDP-N-acetylmuramoyl-L-alanyl-D-gamma-glutamyl-meso-2-6-diaminopimelate => ADP + Phosphate + H+ + UDP-N-acetylmuramoyl-L-alanyl-D-glutamyl-6-carboxy-L-lysyl-D-alanyl- D-alanine  (cytosol)

5. 2,3,4,5-Tetrahydrodipicolinate:NADP+ oxidoreductase, EC 1.3.1.26
   NADPH + H+ + Dihydrodipicolinate => NADP + tetrahydrodipicolinate  (cytosol)

6. meso-2,6-diaminoheptanedioate carboxy-lyase (L-lysine-forming), EC 4.1.1.20
   H+ + meso-2,6-Diaminopimelate => CO2 + L-Lysine  (cytosol)